One subsystem of Path2Models BMID000000142159, a genome-scale metabolic model of Listeria monocytogenes SLCC2479: 5 reactions and 7 genes.
The model assigns no subsystems; reactions are grouped by the KEGG pathway of their KEGG reaction, so a group may be only a fragment of its pathway. Arrows are two-way because the pipeline did not curate directions.

- H2O + citraconate(2-) <-> D-erythro-3-methylmalate(2-) in the intracellular. R03898 (EC 4.2.1.35), encoded by LMOSLCC2479_2052 or LMOSLCC2479_2053.
- NADH(2-) + CO(2) + 2-oxobutanoate <-> D-erythro-3-methylmalate(2-) + NAD(+) in the intracellular. (2R,3S)-3-methylmalate:NAD+ oxidoreductase (EC 1.1.1.85, 1.1.1.n5), encoded by LMOSLCC2479_2051.
- H2O + citraconate(2-) <-> D-citramalate(2-) in the intracellular. (R)-2-Methylmalate hydro-lyase (EC 4.2.1.35), encoded by LMOSLCC2479_2052 or LMOSLCC2479_2053.
- H(+) + 2 pyruvate <-> CO(2) + 2-acetyllactate in the intracellular. pyruvate:pyruvate acetaldehydetransferase (decarboxylating) (EC 2.2.1.6, 4.1.3.18), encoded by LMOSLCC2479_2047 or LMOSLCC2479_2048 or LMOSLCC2479_2070.
- H(+) + 2-acetyllactate <-> CO(2) + (R)-acetoin in the intracellular. 2-Acetolactate carboxy-lyase (EC 4.1.1.5), encoded by LMOSLCC2479_2055.

Subsystem: C5-Branched dibasic acid metabolism